blankName (saracardoso/Metabolic_Models): N-glycan metabolism
Organism: Homo sapiens
84 reactions and 69 genes.

- dolichyl-phosphate-D-mannose + G00006 => dolichyl-phosphate + G10595 + H+ in the endoplasmic reticulum. MAR07274 (EC 2.4.1.258), encoded by ALG3. KEGG R06258; MetaNetX MNXR110092.
- dolichyl-phosphate + H2O => dolichol + Pi in the endoplasmic reticulum. MAR07261 (EC 2.4.1.256), encoded by ALG10. KEGG R04861; MetaNetX MNXR109172, MNXR97724.
- dolichol [endoplasmic reticulum] <=> dolichol [cytosol]. Dolichol Diffusion, Human (Uterus) (EC 3.6.1.43), no gene assigned. MetaNetX MNXR97704.
- CTP + dolichol => CDP + dolichyl-phosphate + H+ in the cytosol. MAR07263 (EC 2.7.1.108), encoded by DOLK. KEGG R01018; MetaNetX MNXR106791.
- dolichyl-phosphate + UDP-N-acetylglucosamine => N-acetyl-D-glucosaminyldiphosphodolichol + UMP in the cytosol. MAR07264 (EC 2.7.8.15), encoded by DPAGT1. KEGG R05969; MetaNetX MNXR106786.
- N-acetyl-D-glucosaminyldiphosphodolichol + UDP-N-acetylglucosamine => H+ + N,N-chitobiosyldiphosphodolichol + UDP in the cytosol. MAR07265 (EC 2.4.1.141), encoded by ALG13 or ALG14. KEGG R05970; MetaNetX MNXR100208.
- GDP-mannose + N,N-chitobiosyldiphosphodolichol => beta-D-mannosyldiacetylchitobiosyldiphosphodolichol + GDP + H+ in the cytosol. MAR07266 (EC 2.4.1.142), encoded by ALG1. KEGG R05972; MetaNetX MNXR108930.
- beta-D-mannosyldiacetylchitobiosyldiphosphodolichol + GDP-mannose => alpha-D-mannosyl-beta-D-mannosyl-diacetylchitobiosyldiphosphodolichol + GDP + H+ in the cytosol. MAR07267 (EC 2.4.1.132), encoded by ALG2. KEGG R05002; MetaNetX MNXR109280.
- alpha-D-mannosyl-beta-D-mannosyl-diacetylchitobiosyldiphosphodolichol + GDP-mannose => G00005 + GDP + H+ in the cytosol. MAR07268 (EC 2.4.1.257), encoded by ALG2. KEGG R06238; MetaNetX MNXR110084.
- G00005 + GDP-mannose => G10526 + GDP + H+ in the cytosol. MAR07269 (EC 2.4.1.131), encoded by ALG11. KEGG R06127; MetaNetX MNXR110030.
- G10526 + GDP-mannose => G00006 + GDP + H+ in the cytosol. MAR07270 (EC 2.4.1.131), encoded by ALG11. KEGG R06128; MetaNetX MNXR110031.
- dolichyl-phosphate + GDP-mannose => dolichyl-phosphate-D-mannose + GDP in the cytosol. MAR07271 (EC 2.4.1.83), encoded by (DPM1 and DPM2 and DPM3) or ALG12. KEGG R01009; MetaNetX MNXR106788.
- dolichyl-phosphate + UDP-glucose => UDP + dolichyl-D-glucosyl-phosphate in the cytosol. UDPglucose:Dolichyl-Phosphate Beta-D-Glucosyltransferase (Liver) (EC 2.4.1.117), encoded by ALG5. PMID 8280060. MetaNetX MNXR105050.
- dolichyl-D-glucosyl-phosphate [cytosol] => dolichyl-D-glucosyl-phosphate [endoplasmic reticulum]. Dolichyl Beta-D-Glucosyl Phosphate Flippase (Liver), no gene assigned. PMID 12137737. MetaNetX MNXR97697.
- dolichyl-D-glucosyl-phosphate + G00007 => dolichyl-phosphate + G10598 + H+ in the endoplasmic reticulum. MAR07279 (EC 2.4.1.267), encoded by ALG6. KEGG R06262; MetaNetX MNXR110096.
- dolichyl-phosphate + UDP-glucose => dolichyl-D-glucosyl-phosphate + UDP in the endoplasmic reticulum. MAR07278 (EC 2.4.1.117), encoded by ALG5. KEGG R01005; MetaNetX MNXR106784.
- dolichyl-D-glucosyl-phosphate + G10598 => dolichyl-phosphate + G10599 + H+ in the endoplasmic reticulum. MAR07280 (EC 2.4.1.265), encoded by ALG8. KEGG R06263; MetaNetX MNXR110097.
- dolichyl-D-glucosyl-phosphate + G10599 => (Glc)3 (GlcNAc)2 (Man)9 (PP-Dol)1 + dolichyl-phosphate + H+ in the endoplasmic reticulum. MAR07281 (EC 2.4.1.256), encoded by ALG10 or ALG10B or ALG8. KEGG R06264; MetaNetX MNXR110098.
- (Glc)3 (GlcNAc)2 (Man)9 (PP-Dol)1 + [protein]-L-asparagine => (alpha-D-Glucosyl)3-(alpha-D-mannosyl)8-beta-D-mannosyl-diacetylchitobiosyl-L-asparagine (protein) + dolichyl-diphosphate + H+ in the endoplasmic reticulum. MAR07285 (EC 2.4.99.18), encoded by (RPN2 and DAD1 and STT3A and RPN1 and DDOST) or (TUSC3 and RPN2 and DAD1 and STT3B and RPN1 and DDOST). MetaNetX MNXR97691.
- (alpha-D-Glucosyl)3-(alpha-D-mannosyl)8-beta-D-mannosyl-diacetylchitobiosyl-L-asparagine (protein) + H2O => (alpha-D-Glucosyl)2-(alpha-D-mannosyl)8-beta-D-mannosyl-diacetylchitobiosyl-L-asparagine (protein) + glucose in the endoplasmic reticulum. MAR07286 (EC 3.2.1.106), encoded by MOGS. MetaNetX MNXR101502.
- (alpha-D-Glucosyl)2-(alpha-D-mannosyl)8-beta-D-mannosyl-diacetylchitobiosyl-L-asparagine (protein) + H2O => (alpha-D-Glucosyl)-(alpha-D-mannosyl)8-beta-D-mannosyl-diacetylchitobiosyl-L-asparagine (protein) + glucose in the endoplasmic reticulum. MAR07287 (EC 3.2.1.84), encoded by GANAB. MetaNetX MNXR101506.
- (alpha-D-Glucosyl)-(alpha-D-mannosyl)8-beta-D-mannosyl-diacetylchitobiosyl-L-asparagine (protein) + H2O => glucosyl-(alpha-D-mannosyl)7-beta-D-mannosyl-diacetylchitobiosyl-L-asparagine, isoform C (protein) + mannose in the endoplasmic reticulum. MAR07288, no gene assigned. MetaNetX MNXR101381. Closed in the default model.
- glucosyl-(alpha-D-mannosyl)7-beta-D-mannosyl-diacetylchitobiosyl-L-asparagine, isoform C (protein) + H2O => glucosyl-(alpha-D-mannosyl)6-beta-D-mannosyl-diacetylchitobiosyl-L-asparagine (protein) + mannose in the endoplasmic reticulum. MAR07291 (EC 3.2.1.113), encoded by MAN1A1 or MAN1C1 or MAN1B1 or MAN1A2. MetaNetX MNXR101378. Closed in the default model.
- (alpha-D-Glucosyl)-(alpha-D-mannosyl)8-beta-D-mannosyl-diacetylchitobiosyl-L-asparagine (protein) + H2O => glucosyl-(alpha-D-mannosyl)7-beta-D-mannosyl-diacetylchitobiosyl-L-asparagine, isoform B (protein) + mannose in the endoplasmic reticulum. MAR07289 (EC 3.2.1.113), encoded by MAN1A1 or MAN1C1 or MAN1B1 or MAN1A2. MetaNetX MNXR101379.
- glucosyl-(alpha-D-mannosyl)7-beta-D-mannosyl-diacetylchitobiosyl-L-asparagine, isoform B (protein) + H2O => glucosyl-(alpha-D-mannosyl)6-beta-D-mannosyl-diacetylchitobiosyl-L-asparagine (protein) + mannose in the endoplasmic reticulum. MAR07292, no gene assigned. MetaNetX MNXR101380.
- (alpha-D-Glucosyl)-(alpha-D-mannosyl)8-beta-D-mannosyl-diacetylchitobiosyl-L-asparagine (protein) + H2O => (alpha-D-mannosyl)8-beta-D-mannosyl-diacetylchitobiosyl-L-asparagine (protein) + glucose in the endoplasmic reticulum. MAR07290, no gene assigned. MetaNetX MNXR101511. Closed in the default model.
- (alpha-D-mannosyl)8-beta-D-mannosyl-diacetylchitobiosyl-L-asparagine (protein) + H2O => (alpha-D-mannosyl)7-beta-D-mannosyl-diacetylchitobiosyl-L-asparagine, isoform B (protein) + mannose in the endoplasmic reticulum. MAR07293 (EC 3.2.1.113), encoded by MAN1A1 or MAN1C1 or MAN1B1 or MAN1A2. MetaNetX MNXR101652. Closed in the default model.
- dolichyl-diphosphate + H2O => dolichyl-phosphate + H+ + Pi in the endoplasmic reticulum. MAR08691, encoded by DOLPP1. KEGG R01004; MetaNetX MNXR106783.
- dolichyl-D-glucosyl-phosphate + H2O => dolichyl-phosphate + glucose + H+ in the endoplasmic reticulum. MAR08692, no gene assigned. MetaNetX MNXR97703. Closed in the default model.
- dolichyl-phosphate-D-mannose + G10595 => dolichyl-phosphate + G10596 + H+ in the endoplasmic reticulum. MAR07275 (EC 2.4.1.259), encoded by (DPM1 and DPM2 and DPM3) or ALG9. KEGG R06259; MetaNetX MNXR110093.
- dolichyl-phosphate-D-mannose + G10596 => dolichyl-phosphate + G10597 + H+ in the endoplasmic reticulum. MAR07276 (EC 2.4.1.260), encoded by ALG12 or ALG3. KEGG R06260; MetaNetX MNXR110094.
- dolichyl-phosphate-D-mannose + G10597 => dolichyl-phosphate + G00007 + H+ in the endoplasmic reticulum. MAR07277 (EC 2.4.1.261), encoded by ALG9. KEGG R06261; MetaNetX MNXR110095.
- (alpha-D-Glucosyl)3-(alpha-D-mannosyl)8-beta-D-mannosyl-diacetylchitobiosyl-L-asparagine (protein) + 4 H2O => (alpha-D-mannosyl)7-beta-D-mannosyl-diacetylchitobiosyl-L-asparagine, isoform A (protein) + 3 glucose + mannose in the Golgi apparatus. MAR07301, no gene assigned. MetaNetX MNXR97928. Closed in the default model.
- (alpha-D-mannosyl)7-beta-D-mannosyl-diacetylchitobiosyl-L-asparagine, isoform A (protein) + H2O => (alpha-D-mannosyl)6-beta-D-mannosyl-diacetylchitobiosyl-L-asparagine (protein) (A) + mannose in the Golgi apparatus. MAR07310 (EC 3.2.1.113), encoded by MAN1A1 or MAN1C1 or MAN1B1 or MAN1A2. MetaNetX MNXR101646. Closed in the default model.
- (alpha-D-mannosyl)6-beta-D-mannosyl-diacetylchitobiosyl-L-asparagine (protein) (A) + H2O => (alpha-D-mannosyl)5-beta-D-mannosyl-diacetylchitobiosyl-L-asparagine (protein) (C) + mannose in the Golgi apparatus. MAR07315 (EC 3.2.1.113), encoded by MAN1A1 or MAN1C1 or MAN1B1 or MAN1A2. MetaNetX MNXR101644. Closed in the default model.
- (alpha-D-mannosyl)5-beta-D-mannosyl-diacetylchitobiosyl-L-asparagine (protein) (C) + H2O => (alpha-D-mannosyl)4-beta-D-mannosyl-diacetylchitobiosyl-L-asparagine (protein) + mannose in the Golgi apparatus. MAR07320 (EC 3.2.1.113), encoded by MAN1A1 or MAN1C1 or MAN1B1 or MAN1A2. MetaNetX MNXR101638. Closed in the default model.
- (alpha-D-mannosyl)4-beta-D-mannosyl-diacetylchitobiosyl-L-asparagine (protein) + UDP-N-acetylglucosamine => H+ + nm4masn + UDP in the Golgi apparatus. MAR07323 (EC 2.4.1.101), encoded by MGAT1. MetaNetX MNXR101288.
- 2 H2O + nm4masn => 2 mannose + nm2masn in the Golgi apparatus. MAR07324 (EC 3.2.1.114), encoded by MAN2A1 or MAN2A2. MetaNetX MNXR101283.
- nm2masn + UDP-N-acetylglucosamine => H+ + n2m2masn + UDP in the Golgi apparatus. MAR07325 (EC 2.4.1.143), encoded by MGAT2. MetaNetX MNXR101310.
- n2m2masn + UDP-N-acetylglucosamine => H+ + n2m2nmasn + UDP in the Golgi apparatus. MAR07326 (EC 2.4.1.144), encoded by MGAT3. KEGG R05986; MetaNetX MNXR101293, MNXR109977.
- n2m2masn + UDP-N-acetylglucosamine => G00020 + H+ + UDP in the Golgi apparatus. MAR07327 (EC 2.4.1.145), encoded by MGAT4A or MGAT4B or MGAT4C. KEGG R05987; MetaNetX MNXR109978. Closed in the default model.
- G00020 + UDP-N-acetylglucosamine => G00021 + H+ + UDP in the Golgi apparatus. MAR07328 (EC 2.4.1.155), encoded by MGAT5. KEGG R05991; MetaNetX MNXR109982. Closed in the default model.
- G00021 + UDP-N-acetylglucosamine => G00022 + H+ + UDP in the Golgi apparatus. MAR07329 (EC 2.4.1.201), encoded by MGAT4C. PMID 10570912. KEGG R05992; MetaNetX MNXR109983. Closed in the default model.
- GDP-L-fucose + n2m2masn => fn2m2masn + GDP + H+ in the Golgi apparatus. MAR07332 (EC 2.4.1.68), encoded by FUT8. MetaNetX MNXR99085. Closed in the default model.
- fn2m2masn + 2 UDP-galactose => 2 H+ + l2fn2m2masn + 2 UDP in the Golgi apparatus. MAR07333 (EC 2.4.1.38), encoded by B4GALT1 or B4GALT2 or B4GALT5 or B4GALT3. MetaNetX MNXR99822. Closed in the default model.
- 2 CMP-N-acetylneuraminate + l2fn2m2masn => 2 CMP + 2 H+ + PA6 in the Golgi apparatus. MAR07334 (EC 2.4.99.1), encoded by ST6GAL1 or ST6GAL2. MetaNetX MNXR104148. Closed in the default model.
- n2m2masn + UDP-N-acetylglucosamine => H+ + n3m2masn + UDP in the Golgi apparatus. MAR08693 (EC 2.4.1.145), encoded by MGAT4A or MGAT4B or MGAT4C. MetaNetX MNXR101292. Closed in the default model.
- n3m2masn + UDP-N-acetylglucosamine => H+ + n4m2masn + UDP in the Golgi apparatus. MAR08694 (EC 2.4.1.155), encoded by MGAT5. MetaNetX MNXR101308. Closed in the default model.
- n4m2masn + UDP-N-acetylglucosamine => H+ + n5m2masn + UDP in the Golgi apparatus. MAR08695, no gene assigned. MetaNetX MNXR101304. Closed in the default model.
- (alpha-D-mannosyl)7-beta-D-mannosyl-diacetylchitobiosyl-L-asparagine, isoform A (protein) + H2O => (alpha-D-mannosyl)6-beta-D-mannosyl-diacetylchitobiosyl-L-asparagine (protein) (C) + mannose in the Golgi apparatus. MAR07313 (EC 3.2.1.113), encoded by MAN1A1 or MAN1C1 or MAN1B1 or MAN1A2. MetaNetX MNXR101649. Closed in the default model.
- (alpha-D-mannosyl)6-beta-D-mannosyl-diacetylchitobiosyl-L-asparagine (protein) (C) + H2O => (alpha-D-mannosyl)5-beta-D-mannosyl-diacetylchitobiosyl-L-asparagine (protein) (C) + mannose in the Golgi apparatus. MAR07319 (EC 3.2.1.113), encoded by MAN1A1 or MAN1C1 or MAN1B1 or MAN1A2. MetaNetX MNXR101645. Closed in the default model.
- (alpha-D-Glucosyl)2-(alpha-D-mannosyl)8-beta-D-mannosyl-diacetylchitobiosyl-L-asparagine (protein) + 3 H2O => (alpha-D-mannosyl)7-beta-D-mannosyl-diacetylchitobiosyl-L-asparagine, isoform A (protein) + 2 glucose + mannose in the Golgi apparatus. MAR07302, no gene assigned. MetaNetX MNXR97927. Closed in the default model.
- (alpha-D-Glucosyl)-(alpha-D-mannosyl)8-beta-D-mannosyl-diacetylchitobiosyl-L-asparagine (protein) + 2 H2O => (alpha-D-mannosyl)7-beta-D-mannosyl-diacetylchitobiosyl-L-asparagine, isoform A (protein) + glucose + mannose in the Golgi apparatus. MAR07303, no gene assigned. MetaNetX MNXR97926. Closed in the default model.
- glucosyl-(alpha-D-mannosyl)7-beta-D-mannosyl-diacetylchitobiosyl-L-asparagine, isoform C (protein) + 2 H2O => (alpha-D-mannosyl)6-beta-D-mannosyl-diacetylchitobiosyl-L-asparagine (protein) (C) + glucose + mannose in the Golgi apparatus. MAR07304, no gene assigned. MetaNetX MNXR97929. Closed in the default model.
- glucosyl-(alpha-D-mannosyl)7-beta-D-mannosyl-diacetylchitobiosyl-L-asparagine, isoform B (protein) + 2 H2O => (alpha-D-mannosyl)6-beta-D-mannosyl-diacetylchitobiosyl-L-asparagine (protein) (B2) + glucose + mannose in the Golgi apparatus. MAR07305, no gene assigned. MetaNetX MNXR97930. Closed in the default model.
- (alpha-D-mannosyl)6-beta-D-mannosyl-diacetylchitobiosyl-L-asparagine (protein) (B2) + H2O => (alpha-D-mannosyl)5-beta-D-mannosyl-diacetylchitobiosyl-L-asparagine (protein) (B1) + mannose in the Golgi apparatus. MAR07317 (EC 3.2.1.113), encoded by MAN1A1 or MAN1C1 or MAN1B1 or MAN1A2. MetaNetX MNXR101642. Closed in the default model.
- (alpha-D-mannosyl)5-beta-D-mannosyl-diacetylchitobiosyl-L-asparagine (protein) (B1) + H2O => (alpha-D-mannosyl)4-beta-D-mannosyl-diacetylchitobiosyl-L-asparagine (protein) + mannose in the Golgi apparatus. MAR07321 (EC 3.2.1.113), encoded by MAN1A1 or MAN1C1 or MAN1B1 or MAN1A2. MetaNetX MNXR101639.
- (alpha-D-mannosyl)6-beta-D-mannosyl-diacetylchitobiosyl-L-asparagine (protein) (B2) + H2O => (alpha-D-mannosyl)5-beta-D-mannosyl-diacetylchitobiosyl-L-asparagine (protein) (B2) + mannose in the Golgi apparatus. MAR07318 (EC 3.2.1.113), encoded by MAN1A1 or MAN1C1 or MAN1B1 or MAN1A2. MetaNetX MNXR101643. Closed in the default model.
- (alpha-D-mannosyl)5-beta-D-mannosyl-diacetylchitobiosyl-L-asparagine (protein) (B2) + H2O => (alpha-D-mannosyl)4-beta-D-mannosyl-diacetylchitobiosyl-L-asparagine (protein) + mannose in the Golgi apparatus. MAR07322 (EC 3.2.1.113), encoded by MAN1A1 or MAN1C1 or MAN1B1 or MAN1A2. MetaNetX MNXR101640. Closed in the default model.
- glucosyl-(alpha-D-mannosyl)6-beta-D-mannosyl-diacetylchitobiosyl-L-asparagine (protein) + 2 H2O => (alpha-D-mannosyl)5-beta-D-mannosyl-diacetylchitobiosyl-L-asparagine (protein) (B1) + glucose + mannose in the Golgi apparatus. MAR07306, no gene assigned. MetaNetX MNXR97931.
- (alpha-D-mannosyl)8-beta-D-mannosyl-diacetylchitobiosyl-L-asparagine (protein) + H2O => (alpha-D-mannosyl)7-beta-D-mannosyl-diacetylchitobiosyl-L-asparagine, isoform A (protein) + mannose in the Golgi apparatus. MAR07308 (EC 3.2.1.113), encoded by MAN1A1 or MAN1C1 or MAN1B1 or MAN1A2. MetaNetX MNXR101651. Closed in the default model.
- (alpha-D-mannosyl)8-beta-D-mannosyl-diacetylchitobiosyl-L-asparagine (protein) + H2O => (alpha-D-mannosyl)7-beta-D-mannosyl-diacetylchitobiosyl-L-asparagine, isoform C (protein) + mannose in the Golgi apparatus. MAR07309 (EC 3.2.1.113), encoded by MAN1A1 or MAN1C1 or MAN1B1 or MAN1A2. MetaNetX MNXR101653. Closed in the default model.
- (alpha-D-mannosyl)7-beta-D-mannosyl-diacetylchitobiosyl-L-asparagine, isoform C (protein) + H2O => (alpha-D-mannosyl)6-beta-D-mannosyl-diacetylchitobiosyl-L-asparagine (protein) (C) + mannose in the Golgi apparatus. MAR07314 (EC 3.2.1.113), encoded by MAN1A1 or MAN1C1 or MAN1B1 or MAN1A2. MetaNetX MNXR101650. Closed in the default model.
- (alpha-D-mannosyl)7-beta-D-mannosyl-diacetylchitobiosyl-L-asparagine, isoform B (protein) + H2O => (alpha-D-mannosyl)6-beta-D-mannosyl-diacetylchitobiosyl-L-asparagine (protein) (B1) + mannose in the Golgi apparatus. MAR07311 (EC 3.2.1.113), encoded by MAN1A1 or MAN1C1 or MAN1B1 or MAN1A2. MetaNetX MNXR101647. Closed in the default model.
- (alpha-D-mannosyl)6-beta-D-mannosyl-diacetylchitobiosyl-L-asparagine (protein) (B1) + H2O => (alpha-D-mannosyl)5-beta-D-mannosyl-diacetylchitobiosyl-L-asparagine (protein) (B1) + mannose in the Golgi apparatus. MAR07316 (EC 3.2.1.113), encoded by MAN1A1 or MAN1C1 or MAN1B1 or MAN1A2. MetaNetX MNXR101641. Closed in the default model.
- (alpha-D-mannosyl)7-beta-D-mannosyl-diacetylchitobiosyl-L-asparagine, isoform B (protein) + H2O => (alpha-D-mannosyl)6-beta-D-mannosyl-diacetylchitobiosyl-L-asparagine (protein) (B2) + mannose in the Golgi apparatus. MAR07312 (EC 3.2.1.113), encoded by MAN1A1 or MAN1C1 or MAN1B1 or MAN1A2. MetaNetX MNXR101648. Closed in the default model.
- H2O + PA6 => 6-deoxy-L-galactose + de-Fuc form of PA6 in the extracellular. MAR07580 (EC 3.2.1.51), encoded by FUCA2 or FUCA1. MetaNetX MNXR99684. Closed in the default model.
- H2O + PA6 => 6-deoxy-L-galactose + de-Fuc form of PA6 in the lysosome. MAR07582 (EC 3.2.1.51), encoded by FUCA2 or FUCA1. MetaNetX MNXR99684. Closed in the default model.
- de-Fuc form of PA6 + H2O => [protein]-L-asparagine + de-Fuc form of PA6 (wo peptide linkage) in the lysosome. MAR07574 (EC 3.5.1.26), encoded by AGA. MetaNetX MNXR100045.
- de-Fuc form of PA6 (wo peptide linkage) + H2O => de-Fuc, GlcNAc removed PA6 (wo peptide linkage) + N-acetylglucosamine in the lysosome. MAR07575 (EC 3.2.1.96), encoded by ENGASE. MetaNetX MNXR97919.
- de-Fuc, GlcNAc removed PA6 (wo peptide linkage) + 2 H2O => l2n2m2mn + 2 N-acetylneuraminate in the lysosome. MAR07576 (EC 3.4.16.5, 3.2.1.18, 3.2.1.23), encoded by CTSA or NEU2 or NEU3 or GLB1 or NEU4 or NEU1. MetaNetX MNXR104385.
- 2 H2O + l2n2m2mn => 2 galactose + n2m2mn in the lysosome. MAR07577 (EC 3.1.6.4, 3.2.1.18, 3.2.1.23, 3.4.16.5), encoded by CTSA and GALNS and GLB1 and NEU1. MetaNetX MNXR99944.
- 2 H2O + n2m2mn => (alpha-D-mannosyl)2-beta-D-mannosyl-N-acetylglucosamine + 2 N-acetylglucosamine in the lysosome. MAR07578 (EC 3.2.1.52), encoded by HEXB or HEXD or HEXA. MetaNetX MNXR95629.
- (alpha-D-mannosyl)2-beta-D-mannosyl-N-acetylglucosamine + 2 H2O => beta-1,4-mannose-N-acetylglucosamine + 2 mannose in the lysosome. MAR07428 (EC 3.2.1.24), encoded by MAN2B2 or MAN2B1 or MAN2C1. MetaNetX MNXR96148.
- beta-1,4-mannose-N-acetylglucosamine + H2O => mannose + N-acetylglucosamine in the lysosome. MAR07429 (EC 3.2.1.25), encoded by MANBA. MetaNetX MNXR96372.
- H2O + n2m2nmasn => [protein]-L-asparagine + n2m2nm in the lysosome. MAR07585 (EC 3.5.1.26), encoded by AGA. MetaNetX MNXR100043.
- H2O + n2m2nm => n2m2nmn + N-acetylglucosamine in the lysosome. MAR07586, encoded by ENGASE. MetaNetX MNXR97920.
- 3 H2O + n2m2nmn => (alpha-D-mannosyl)2-beta-D-mannosyl-N-acetylglucosamine + 3 N-acetylglucosamine in the lysosome. MAR07587 (EC 3.2.1.52), encoded by HEXB or HEXD or HEXA. MetaNetX MNXR95627.
- PPi + trans,trans,cis-geranyl-geranyl-pp <=> dimethylallyl-PP + farnesyl-PP in the cytosol. MAR01532 (EC 2.5.1.10), encoded by GGPS1 or FDPS. PMID 9741684, 9054372. MetaNetX MNXR103887.
- farnesyl-PP + isopentenyl-pPP => PPi + trans,trans,cis-geranyl-geranyl-pp in the cytosol. Farnesyltranstransferase (Trans, Trans, Cis-Geranylgeranyl Diphosphate-Generating) (EC 6.3.2.17), no gene assigned. MetaNetX MNXR99666.
- 16 isopentenyl-pPP + trans,trans,cis-geranyl-geranyl-pp => dehydrodolichol-diphosphate + 16 PPi in the cytosol. MAR07254 (EC 2.5.1.87), encoded by DHDDS. KEGG R05556; MetaNetX MNXR100138, MNXR109678. Closed in the default model.
- dehydrodolichol-diphosphate + H2O => dehydrodolichol-phosphate + H+ + Pi in the cytosol. MAR07258, no gene assigned. MetaNetX MNXR97229. Closed in the default model.
- dehydrodolichol-phosphate + H2O => dehydrodolichol + Pi in the cytosol. MAR07259, no gene assigned. MetaNetX MNXR97232. Closed in the default model.
- dehydrodolichol + H+ + NADPH => dolichol + NADP+ in the cytosol. MAR07260, no gene assigned. MetaNetX MNXR97235. Closed in the default model.

Genes: GGPS1, FDPS, DHDDS, ALG10, DOLK, DPAGT1, ALG13, ALG14, ALG1, ALG2, ALG11, DPM1, DPM2, DPM3, ALG12, ALG3, ALG9, ALG5, ALG6, ALG8, ALG10B, RPN2, DAD1, STT3A, RPN1, DDOST, TUSC3, STT3B, MOGS, GANAB, MAN1A1, MAN1C1, MAN1B1, MAN1A2, MGAT1, MAN2A1, MAN2A2, MGAT2, MGAT3, MGAT4A, MGAT4B, MGAT4C, MGAT5, FUT8, B4GALT1, B4GALT2, B4GALT5, B4GALT3, ST6GAL1, ST6GAL2, MAN2B2, MAN2B1, MAN2C1, MANBA, AGA, ENGASE, CTSA, NEU2, NEU3, GLB1, NEU4, NEU1, GALNS, HEXB, HEXD, HEXA, FUCA2, FUCA1, DOLPP1